bin.2.permissive (franciscozorrilla/metaGEM), a genome-scale metabolic model of an organism or community that the file does not name: subsystems with one or two reactions
The model file names no subsystems; reactions are grouped by the subsystem or pathway that their identifiers have in BiGG, VMH, KEGG or MetaCyc, so a group may be only a fragment of its pathway.

Pentose and glucuronate interconversions
1. Alpha-N-arabinofuranosidase
   2 H2O + Alpha-L-Arabinan (3 subunits) => 3 L-Arabinose  (extracellular space)
   Genes: NODE_676_length_1391_cov_2_817365

Fatty Acid Degradation
1. Acyl-CoA dehydrogenase (butanoyl-CoA), EC 1.3.99.2
   Crotonoyl-CoA + H+ + Nicotinamide adenine dinucleotide - reduced => Butanoyl-CoA + Nicotinamide adenine dinucleotide  (cytosol)
   Genes: NODE_259_length_2999_cov_3_214674
2. Acyl-CoA dehydrogenase (hexanoyl-CoA), EC 1.3.1.44
   H+ + Trans-Hex-2-enoyl-CoA + Nicotinamide adenine dinucleotide - reduced => Hexanoyl-CoA (n-C6:0CoA) + Nicotinamide adenine dinucleotide  (cytosol)
   Genes: NODE_259_length_2999_cov_3_214674

Nucleotides
1. Adenylate kinase (d form)
   DAMP + DATP <=> 2 DADP  (cytosol)
   Genes: NODE_498_length_1909_cov_3_325782

Coenzymes and prosthetic groups
1. 4 amino 5 hydroxymethyl 2 methylpyrimidine synthetase
   5-amino-1-(5-phospho-D-ribosyl)imidazole + H2O => 4-Amino-5-hydroxymethyl-2-methylpyrimidine + Glycolaldehyde + 0.5 O2 + Phosphate  (cytosol)
   Genes: NODE_140_length_3857_cov_2_430037

Purine metabolism (De novo)
1. Phosphoribosylaminoimidazole carboxylase  ATP dependent
   5-amino-1-(5-phospho-D-ribosyl)imidazole + ATP + CO2 + H2O => 5-amino-1-(5-phospho-D-ribosyl)imidazole-4-carboxylate + ADP + 2 H+ + Phosphate  (cytosol)
   Genes: NODE_692_length_1359_cov_2_036810

IMP Biosynthesis
1. Phosphoribosylaminoimidazole carboxylase, EC 4.1.1.21
   5-amino-1-(5-phospho-D-ribosyl)imidazole + CO2 <=> 5-amino-1-(5-phospho-D-ribosyl)imidazole-4-carboxylate + H+  (cytosol)
   Genes: NODE_692_length_1359_cov_2_036810

Glycerolipid metabolism
1. Alcohol dehydrogenase  glycerol  NADP, EC 1.1.1.72
   D-Glyceraldehyde + H+ + Nicotinamide adenine dinucleotide phosphate - reduced => Glycerol + Nicotinamide adenine dinucleotide phosphate  (cytosol)
   Genes: NODE_521_length_1860_cov_3_069806

Starch metabolism
1. Starch hydrolysis by alpha-1,4-amylase and alpha-1,6 pullulanase
   499 H2O + Starch n=1200 repeat units (300 repeat units amylose, 900 repeat units amylopectin, corresponds to potatoe starch) => 100 D-Glucose + 100 Maltose + 300 Maltotriose  (extracellular space)
   Genes: NODE_200_length_3350_cov_2_705615
2. Pullulane hydrolysis by alpha-1,6 pullulanase and ?
   399 H2O + Pullulan (n=1200 repeat units, alpha-1,4 and alph-1,6 bounds) => 400 Maltotriose  (extracellular space)
   Genes: NODE_200_length_3350_cov_2_705615

ATP-driven transport
1. L-arginine transport via ABC system, EC 3.6.3.21
   ATP [cytosol] + H2O [cytosol] + L-Arginine [extracellular space] => ADP [cytosol] + L-Arginine [cytosol] + H+ [cytosol] + Phosphate [cytosol]
   Genes: NODE_130_length_4048_cov_3_521412

Starch and sucrose metabolism
1. Beta-glucosidase, EC 3.2.1.74
   H2O + Cellobiose => 2 D-Glucose  (cytosol)
   Genes: NODE_598_length_1563_cov_2_831565

Cellulose Metabolism
1. Celluase
   2 H2O + Cellulose (n=6 repeating units) => 3 Cellobiose  (cytosol)

Other Amino Acid Metabolism
1. D amino acid oxidase, EC 1.4.3.3
   D-Alanine + H2O + O2 => Hydrogen peroxide + Ammonium + Pyruvate  (cytosol)
   Genes: NODE_779_length_1134_cov_2_874884

Lysine biosynthesis
1. Dihydrodipicolinate reductase (NADH) reversible, EC 1.3.1.26
   2,3-Dihydrodipicolinate + H+ + Nicotinamide adenine dinucleotide - reduced <=> Nicotinamide adenine dinucleotide + 2,3,4,5-Tetrahydrodipicolinate  (cytosol)

Folate biosynthesis
1. Dihydroneopterin aldolase
   Dihydroneopterin => Glycolaldehyde + 2 Amino 4 hydroxy 6 hydroxymethyl 7 8 dihydropteridine  (cytosol)

Riboflavin metabolism
1. GTP cyclohydrolase II
   GTP + 3 H2O => Formate + 2 H+ + Diphosphate + 2 5 Diamino 6 hydroxy 4 5 phosphoribosylamino pyrimidine  (cytosol)
   Genes: NODE_58_length_5062_cov_2_978430
2. Diaminohydroxyphosphoribosylaminopyrimidine deaminase
   H+ + H2O + 2 5 Diamino 6 hydroxy 4 5 phosphoribosylamino pyrimidine => 5-Amino-6-(5'-phosphoribosylamino)uracil + Ammonium  (cytosol)

Lysine metabolism
1. D Lysine2 oxoglutarate aminotransferase
   2-Oxoglutarate + D-Lysine <=> D-Glutamate + 6-Amino-2-oxohexanoate  (cytosol)
2. D Lysinepyruvate aminotransferase
   Pyruvate + D-Lysine <=> D-Alanine + 6-Amino-2-oxohexanoate  (cytosol)

Polyprenyl Metabolism
1. Decaprenyl synthase, EC 2.5.1.91
   Farnesyl diphosphate + 7 Isopentenyl diphosphate => 7 Diphosphate + All trans Decaprenyl diphosphate  (cytosol)
   Genes: NODE_27_length_6262_cov_2_341550
2. Undecaprenyl-diphosphate synthase
   Isopentenyl diphosphate + All trans Decaprenyl diphosphate => Diphosphate + Undecaprenyl diphosphate  (cytosol)
   Genes: NODE_27_length_6262_cov_2_341550

Fatty acid activation
1. Fatty acid  CoA ligase  hexadecanoate, EC 6.2.1.3
   ATP + Coenzyme A + Hexadecanoate (n-C16:0) => AMP + Palmitoyl-CoA (n-C16:0CoA) + Diphosphate  (cytosol)
   Genes: NODE_355_length_2432_cov_3_328565

Energy Metabolism
1. Menaquinone:FAD oxidoreductase
   Flavin adenine dinucleotide reduced + Menaquinone 8 => Flavin adenine dinucleotide oxidized + Menaquinol 8  (cytosol)
   Genes: NODE_32_length_5961_cov_2_157806 or NODE_885_length_787_cov_3_102459
2. NAD:FAD oxidoreductase
   Flavin adenine dinucleotide reduced + 2 Nicotinamide adenine dinucleotide + Ferredoxin (reduced form 4:2) <=> Flavin adenine dinucleotide oxidized + 2 Nicotinamide adenine dinucleotide - reduced + Ferredoxin (oxidized form 4:2)  (cytosol)
   Genes: NODE_32_length_5961_cov_2_157806 or NODE_885_length_787_cov_3_102459

Iron uptake and metabolism
1. Flavodoxin reductase (NADPH)
   2 Flavodoxin semi oxidized + Nicotinamide adenine dinucleotide phosphate - reduced => 2 Flavodoxin reduced + H+ + Nicotinamide adenine dinucleotide phosphate  (cytosol)
   Genes: NODE_696_length_1347_cov_2_651703

Photosynthesis
1. Ferredoxin---NADP+ reductase, EC 1.18.1.2
   H+ + Nicotinamide adenine dinucleotide phosphate + 2 Reduced ferredoxin <=> Nicotinamide adenine dinucleotide phosphate - reduced + 2 Oxidized ferredoxin  (cytosol)
   Genes: NODE_696_length_1347_cov_2_651703

Central Metabolism
1. Fumarate reductase / succinate dehydrogenase (irreversible) (periplasmic, membrane potential dissipating)
   Menaquinone 8 [cytosol] + Succinate [cytosol] + 2 H+ [periplasm] => Fumarate [cytosol] + 2 H+ [cytosol] + Menaquinol 8 [cytosol]
   Genes: NODE_250_length_3054_cov_2_601534
2. Pyruvate,phosphate dikinase., EC 2.7.9.1
   ATP + Phosphate + Pyruvate => AMP + H+ + Phosphoenolpyruvate + Diphosphate  (cytosol)
   Genes: NODE_386_length_2326_cov_2_904888

Citric Acid Cycle
1. Fumarate reductase, EC 1.3.99.1
   2-Demethylmenaquinol 8 + Fumarate => 2-Demethylmenaquinone 8 + Succinate  (cytosol)
2. Fumarase, EC 4.2.1.2
   Fumarate + H2O <=> L-Malate  (cytosol)
   Genes: NODE_173_length_3519_cov_3_023672

Galactose metabolism
1. Galactose 1 phosphate uridylyltransferase, EC 2.7.7.64
   Alpha-D-Galactose 1-phosphate + H+ + UTP <=> Diphosphate + UDPgalactose  (cytosol)

Glycine, serine and threonine metabolism
1. Glycine-cleavage complex, EC 1.4.4.2
   Glycine + H+ + Lipoylprotein => CO2 + S Aminomethyldihydrolipoylprotein  (cytosol)
   Genes: NODE_144_length_3827_cov_2_195387

One carbon pool by folate
1. Glycine cleavage complex, EC 2.1.2.10
   5,6,7,8-Tetrahydrofolate + S Aminomethyldihydrolipoylprotein => 5,10-Methylenetetrahydrofolate + Ammonium + Dihydrolipolprotein  (cytosol)

Glucan Metabolism
1. Glucan hydrolysis by beta-1,4- and beta-1,3 glucosidase
   3 H2O + Beta-1,3/1,4-glucan (Barley, n=4, Glc beta1->3,4 Glc) => 4 D-Glucose  (cytosol)
   Genes: NODE_598_length_1563_cov_2_831565
2. Glucan hydrolysis by beta-1,4- and beta-1,3 glucosidase
   5 H2O + Beta-1,3/1,4-glucan (Barley, n=6, Glc beta1->3,4 Glc) => 6 D-Glucose  (cytosol)
   Genes: NODE_598_length_1563_cov_2_831565

Glycine, serine, alanine, and threonine metabolism
1. Glycine C acetyltransferase  irreversible, EC 2.3.1.37
   L-2-Amino-3-oxobutanoate + Coenzyme A => Acetyl-CoA + Glycine  (cytosol)
   Genes: NODE_57_length_5077_cov_2_724413
2. L-allo-Threonine Aldolase, EC 4.1.2.5
   L-Allo-threonine => Acetaldehyde + Glycine  (cytosol)

Glyoxylate Metabolism
1. Glycerate kinase, EC 2.7.1.31
   ATP + (R)-Glycerate => 3-Phospho-D-glycerate + ADP + H+  (cytosol)
   Genes: NODE_472_length_2009_cov_3_175026

Glyoxylate and dicarboxylate metabolism
1. Glycine oxidase, EC 1.4.3.19, 1.4.3.3
   Glycine + H2O + O2 => Glyoxylate + Hydrogen peroxide + Ammonium  (cytosol)
   Genes: NODE_779_length_1134_cov_2_874884
2. Serine-glyoxilate aminotransferase, EC 2.6.1.45
   Glyoxylate + L-Serine <=> Glycine + Hydroxypyruvate  (cytosol)

Fatty acid elongation
1. B-ketoacyl synthetase (palmitate, n-C16:0), EC 2.3.1.85
   Acetyl-CoA + 20 H+ + 7 Malonyl-CoA + 14 Nicotinamide adenine dinucleotide phosphate - reduced => 7 CO2 + 8 Coenzyme A + 6 H2O + Hexadecanoate (n-C16:0) + 14 Nicotinamide adenine dinucleotide phosphate  (cytosol)
   Genes: NODE_380_length_2348_cov_2_386829

Methylglyoxal Metabolism
1. Lacaldehyde reductase (R-propane-1,2-diol forming), EC 1.1.1.77
   H+ + D-Lactaldehyde + Nicotinamide adenine dinucleotide - reduced <=> (R)-Propane-1,2-diol + Nicotinamide adenine dinucleotide  (cytosol)
   Genes: NODE_45_length_5482_cov_2_308458

Laminarine Metabolism
1. Laminaribiase
   H2O + Laminaribiose => 2 D-Glucose  (cytosol)
   Genes: NODE_598_length_1563_cov_2_831565

Amino acids and related molecules
1. L methionine S oxide reductase  trdrd, EC 1.8.4.13, 1.8.4.14
   Reduced thioredoxin + L Methionine S oxide => H2O + L-Methionine + Oxidized thioredoxin  (cytosol)

Inositol phosphate metabolism
1. Myo Inositol 1 phosphate synthase, EC 5.5.1.4
   D-Glucose 6-phosphate => 1D-myo-Inositol 1-phosphate  (cytosol)
   Genes: NODE_420_length_2199_cov_3_189366

Other
1. Ammomnium proton dissociation
   H+ + Ammonia <=> Ammonium  (cytosol)
   Genes: none (spontaneous)

Biomass and maintenance functions
1. Nucleoside-triphosphatase (ATP), EC 3.6.4.9
   ATP + H2O => ADP + H+ + Phosphate  (cytosol)
   Genes: NODE_570_length_1673_cov_4_333745 or NODE_715_length_1287_cov_3_095779
2. ATP maintenance requirement, EC 3.6.1.15, 3.6.1.3, 3.6.1.5
   ATP + H2O => ADP + H+ + Phosphate  (cytosol)
   Genes: none (spontaneous)

Amino Acid Metabolism
1. Pyridoxal-5-phosphate synthase
   Glyceraldehyde 3-phosphate + L-Glutamine + Alpha-D-Ribose 5-phosphate => L-Glutamate + H+ + 3 H2O + Phosphate + Pyridoxal 5'-phosphate  (cytosol)
2. Ornithine transacetylase, EC 2.3.1.35
   N2-Acetyl-L-ornithine + L-Glutamate <=> N-Acetyl-L-glutamate + Ornithine  (cytosol)

Propanoate metabolism
1. Propionyl-CoA carboxylase, EC 6.4.1.3
   ATP + Bicarbonate + Propanoyl-CoA => ADP + H+ + (S)-Methylmalonyl-CoA + Phosphate  (cytosol)
   Genes: NODE_39_length_5613_cov_2_085103

Respiration
1. Polyphosphate kinase
   ATP + Diphosphate => ADP + Inorganic triphosphate  (cytosol)
   Genes: NODE_86_length_4541_cov_2_620374
2. Polyphosphate kinase
   ATP + Phosphate => ADP + Diphosphate  (cytosol)
   Genes: NODE_86_length_4541_cov_2_620374

Fructose and mannose metabolism
1. D sorbitol dehydrogenase  D fructose producing, EC 1.1.1.15
   Nicotinamide adenine dinucleotide + D-Sorbitol => D-Fructose + H+ + Nicotinamide adenine dinucleotide - reduced  (cytosol)

Secondary transporters
1. D sorbitol transport in via proton symport
   H+ [extracellular space] + D-Sorbitol [extracellular space] => H+ [cytosol] + D-Sorbitol [cytosol]
   Genes: NODE_281_length_2876_cov_2_618220

Lipopolysaccharide biosynthesis
1. DTDP-4-dehydrorhamnose reductase, EC 1.1.1.133
   DTDP-L-rhamnose + Nicotinamide adenine dinucleotide phosphate <=> DTDP-4-dehydro-6-deoxy-L-mannose + H+ + Nicotinamide adenine dinucleotide phosphate - reduced  (cytosol)
   Genes: NODE_605_length_1548_cov_2_996651

Cofactor and Prosthetic Group Metabolism
1. Hydrogen peroxide reductase (thioredoxin), EC 1.11.1.16
   Hydrogen peroxide + Reduced thioredoxin => 2 H2O + Oxidized thioredoxin  (cytosol)
   Genes: NODE_416_length_2209_cov_2_762767 or NODE_52_length_5195_cov_2_868288 or (NODE_376_length_2374_cov_2_531263 and NODE_52_length_5195_cov_2_868288) or (NODE_52_length_5195_cov_2_868288 and NODE_573_length_1666_cov_2_348231)

Thiamine metabolism
1. Thiaminase, EC 3.5.99.2
   H2O + Thiamin => 4-Amino-5-hydroxymethyl-2-methylpyrimidine + 4-Methyl-5-(2-hydroxyethyl)-thiazole + H+  (cytosol)

Methane metabolism
1. Formate dehydrogenase, EC 1.2.1.2
   Formate + Nicotinamide adenine dinucleotide => CO2 + Nicotinamide adenine dinucleotide - reduced  (cytosol)